Toluene degradation in Photobacterium profundum SS9
Subsystem of Path2Models BMID000000140369, a genome-scale metabolic model of Photobacterium profundum SS9. It holds 1 reaction and 1 gene.
The model assigns no subsystems; reactions are grouped by the KEGG pathway of their KEGG reaction, so a group may be only a fragment of its pathway. Arrows are two-way because the pipeline did not curate directions.

1. Toluene,NADPH:oxogen oxidoreductase (3-hydroxylating), EC 1.14.13.-
   H2O + 3-phenylphenol + NADP(+) ⇌ H(+) + dioxygen + NADPH + toluene  (intracellular)
   Genes: PBPRA2553